One subsystem of TrL1_transposed_filled_constrained (YahyaFarooqi/AntiGEM), a genome-scale metabolic model of Bacillus subtilis subsp. subtilis str. 168: 17 reactions and 18 genes.
The model file names no subsystems; reactions are grouped by the subsystem or pathway that their identifiers have in BiGG, VMH, KEGG or MetaCyc, so a group may be only a fragment of its pathway.

reaction | equation | compartment | EC | gene rule | PMID
D-alanine-D-alanine ligase (reversible) | 2 D-Alanine + ATP => ADP + D-Alanyl-D-alanine + H+ + Phosphate | cytosol | 6.3.2.4 | ddlA [BSU04560] | -
UDP-N-acetylmuramoyl-L-alanyl-D-glutamyl-meso-2,6-diaminopimeloyl-D-alanyl-D-alanine synthetase | D-Alanyl-D-alanine + ATP + UDP-N-acetylmuramoyl-L-alanyl-D-gamma-glutamyl-meso-2,6-diaminopimelate => ADP + H+ + Phosphate + UDP-N-acetylmuramoyl-L-alanyl-D-glutamyl-meso-2,6-diaminopimeloyl-D-alanyl-D-alanine | cytosol | 6.3.2.10 | murF [BSU04570] | -
Phospho-N-acetylmuramoyl-pentapeptide-transferase (meso-2,6-diaminopimelate) | Undecaprenyl phosphate + UDP-N-acetylmuramoyl-L-alanyl-D-glutamyl-meso-2,6-diaminopimeloyl-D-alanyl-D-alanine => Undecaprenyl-diphospho-N-acetylmuramoyl-L-alanyl-D-glutamyl-meso-2,6-diaminopimeloyl-D-alanyl-D-alanine + UMP | cytosol | 2.7.8.13 | mraY [BSU15190] | -
UDP-N-acetylglucosamine-N-acetylmuramyl-(pentapeptide)pyrophosphoryl-undecaprenol N-acetylglucosamine transferase | UDP-N-acetyl-D-glucosamine + Undecaprenyl-diphospho-N-acetylmuramoyl-L-alanyl-D-glutamyl-meso-2,6-diaminopimeloyl-D-alanyl-D-alanine => H+ + Undecaprenyl-diphospho-N-acetylmuramoyl-(N-acetylglucosamine)-L-ala-D-glu-meso-2,6-diaminopimeloyl-D-ala-D-ala + UDP | cytosol | 2.4.1.227 | murG [BSU15220] | -
UTP-glucose-1-phosphate uridylyltransferase (irreversible) | D-Glucose 1-phosphate + H+ + UTP => Diphosphate + UDPglucose | cytosol | 2.7.7.9, 2.7.7.64 | gtaB [BSU35670] | -
Glutamine-fructose-6-phosphate transaminase | D-Fructose 6-phosphate + L-Glutamine => D-Glucosamine 6-phosphate + L-Glutamate | cytosol | 2.6.1.16 | glmS [BSU01780] | -
Phosphoglucosamine mutase | D-Glucosamine 6-phosphate => D-Glucosamine 1-phosphate | cytosol | 5.4.2.10 | glmM [BSU01770] | -
Glucosamine-1-phosphate N-acetyltransferase | Acetyl-CoA + D-Glucosamine 1-phosphate => N-Acetyl-D-glucosamine 1-phosphate + CoA + H+ | cytosol | 2.3.1.4, 2.3.1.157 | glmU [BSU00500] | -
UDP-N-acetylglucosamine diphosphorylase | N-Acetyl-D-glucosamine 1-phosphate + H+ + UTP => Diphosphate + UDP-N-acetyl-D-glucosamine | cytosol | 2.7.7.23 | glmU [BSU00500] | -
UDP-N-acetylglucosamine 2-epimerase | UDP-N-acetyl-D-glucosamine => UDP-N-acetyl-D-mannosamine | cytosol | 5.1.3.14 | mnaA [BSU35660] | -
UDP-N-acetylglucosamine 1-carboxyvinyltransferase | Phosphoenolpyruvate + UDP-N-acetyl-D-glucosamine => Phosphate + UDP-N-acetyl-3-O-(1-carboxyvinyl)-D-glucosamine | cytosol | 2.5.1.7 | murAA [BSU36760] or murAB [BSU37100] | -
UDP-N-acetylenolpyruvoylglucosamine reductase | H+ + NADPH + UDP-N-acetyl-3-O-(1-carboxyvinyl)-D-glucosamine => NADP+ + UDP-N-acetylmuramate | cytosol | 1.3.1.98 | murB [BSU15230] | -
UDP-N-acetylmuramoyl-L-alanine synthetase | L-Alanine + ATP + UDP-N-acetylmuramate => ADP + H+ + Phosphate + UDP-N-acetylmuramoyl-L-alanine | cytosol | 6.3.2.8 | murC [BSU29790] | -
UDP-N-acetylmuramoyl-L-alanyl-D-glutamate synthetase | ATP + D-Glutamate + UDP-N-acetylmuramoyl-L-alanine => ADP + H+ + Phosphate + UDP-N-acetylmuramoyl-L-alanyl-D-glutamate | cytosol | 6.3.2.9 | murD [BSU15200] | -
UDP-N-acetylmuramoyl-L-alanyl-D-glutamyl-meso-2,6-diaminopimelate synthetase | Meso-2,6-Diaminoheptanedioate + ATP + UDP-N-acetylmuramoyl-L-alanyl-D-glutamate => ADP + H+ + Phosphate + UDP-N-acetylmuramoyl-L-alanyl-D-gamma-glutamyl-meso-2,6-diaminopimelate | cytosol | 6.3.2.13 | murE [BSU15180] | -
Glutamate racemase | L-Glutamate => D-Glutamate | cytosol | 5.1.1.3 | murI [BSU26810] or rcmE [BSU28390] | -
Undecaprenyl-diphosphatase | H2O + Undecaprenyl diphosphate => H+ + Phosphate + Undecaprenyl phosphate | cytosol | - | uppP [BSU31150] | -

Subsystem: Cell Envelope Biosynthesis